One subsystem of 28137.14 (emmamglass/PATHGENN), a genome-scale metabolic model of Prevotella veroralis: 4 reactions and 6 genes.
The model file names no subsystems; reactions are grouped by the subsystem or pathway that their identifiers have in BiGG, VMH, KEGG or MetaCyc, so a group may be only a fragment of its pathway.
Gene identifiers with a prefix, such as pmz:HMPREF0659_A6352, appear to be sequence matches in KEGG and can belong to other species.

1. scyllo-inositol:NADP+ oxidoreductase, EC 1.1.1.-, 1.1.1.371
   NADP + scyllo-Inositol <-> NADPH + 2-Inosose + H+  (cytosol)
   Genes: pmz:HMPREF0659_A6352 or bca:BCE_3615 or slr:L21SP2_0785

2. Scyllo-Inositol:Nad+ Oxidoreductase, EC 1.1.1.-, 1.1.1.370
   scyllo-Inositol + NAD <-> NADH + H+ + 2-Inosose  (cytosol)
   Genes: psac:PSM36_1243

3. Inositol-1,3,4,5-Tetrakisphosphate 3-Phosphatase, EC 3.1.3.62
   Inositol 1,3,4,5-tetrakisphosphate + H2O <-> Ins(1,4,5)P3 + Phosphate  (cytosol)
   Genes: fpp:FPB0191_00112

4. Myo-Inositol-Hexaphosphate 3-Phosphohydrolase, EC 3.1.3.62, 3.1.3.8
   Phytate + H2O <-> Inositol 1,2,4,5,6-pentakisphosphate + Phosphate  (cytosol)
   Genes: nsp:BMF81_00383

Subsystem: Inositol phosphate metabolism